One subsystem of Generated from BioCyc Pathway/Genome Database (bernardnguyen/RetSynth), a genome-scale metabolic model of an organism or community that the file does not name: 3 reactions and 1 gene.

1. uracil dehydrogenase, EC 1.17.99.4
   uracil + an oxidized electron acceptor + H2O => barbiturate + a reduced electron acceptor + 2 H+  (CCO-CYTOSOL)

2. Barbiturate amidohydrolase, EC 3.5.2.1
   H+ + barbiturate + H2O => ureidomalonate  (CCO-CYTOSOL)
   Genes: G-11791

3. 3.5.1.95-RXN
   ureidomalonate + H2O => H+ + malonate + urea  (CCO-CYTOSOL)

Subsystem: uracil degradation II (oxidative)